A KEGG organism pathway
Organism: Rhizobium etli bv. phaseoli IE4803 (Prokaryotes > Bacteria > Alphaproteobacteria > Rhizobium)
Derived from the reference map by orthology, which does not show that the pathway is active here.

Reactions:
- D-Glucose 1-phosphate => dTDP-glucose. dTTP + D-Glucose 1-phosphate <=> Diphosphate + dTDP-glucose (R02328, EC 2.7.7.24). Catalysed by glucose-1-phosphate thymidylyltransferase: rmlA (IE4803_CH01516).
- dTDP-glucose => dTDP-4-oxo-6-deoxy-D-glucose. dTDP-glucose <=> dTDP-4-oxo-6-deoxy-D-glucose + H2O (R06513, EC 4.2.1.46). Catalysed by dTDP-glucose 4,6-dehydratase: rfbB (IE4803_CH01518).

Name of this pathway: Acarbose and validamycin biosynthesis - Rhizobium etli bv. phaseoli IE4803
KEGG pathway rep00525
Class: Metabolism > Biosynthesis of other secondary metabolites
